simmer_model (WalhoutLab/eFPA): Exchange and demand reactions
Organism: Saccharomyces cerevisiae S288C
164 reactions.

Boundary reactions, c 06, leaves the system: (1->3)-beta-D-glucan; (R)-carnitine; (R)-lactate; (R)-mevalonate; (R)-pantothenate; (R,R)-2,3-butanediol; (S)-3-methyl-2-oxopentanoate; (S)-lactate; (S)-malate; 1-(sn-glycero-3-phospho)-1D-myo-inositol; 1-acylglycerophosphocholine; 2'-deoxyadenosine; 2'-deoxyguanosine; 2'-deoxyinosine; 2'-deoxyuridine; 2-isopropylmalate; 2-methylbutanal; 2-methylbutanol; 2-methylbutyl acetate; 2-oxoglutarate; 2-phenylethanol; 3-methylbutanal; 4-aminobenzoate; 5-aminolevulinate; 5-formyltetrahydrofolic acid; 7,8-diaminononanoate; 8-amino-7-oxononanoate; 9H-xanthine; acetaldehyde; acetate; adenine; adenosine 3',5'-bismonophosphate; adenosine; allantoate; allantoin; trehalose; alpha-D-glucosamine 6-phosphate; bicarbonate; biotin; carbon dioxide; choline; citrate; cytidine; cytosine; D-arabinose; D-fructose; D-galactose; D-galacturonate; D-glucitol; D-mannose; D-ribose; D-xylose; decanoate; deoxycytidine; dTTP; episterol; ergosterol; ethanol; ethanolamine; ethyl acetate; fecosterol; FMN; folic acid; formate; fumarate; gamma-aminobutyrate; glutathione disulfide; glutathione; glycerol; L-glycine; glycolaldehyde; glyoxylate; guanine; guanosine; hexadecanal; hypoxanthine; indol-3-ylacetaldehyde; inosine; isoamyl acetate; isoamylol; isobutanol; isobutyl acetate; isobutyraldehyde; L-alanine; L-arabinitol; L-arabinose; L-arginine; L-asparagine; L-aspartate; L-cysteine; L-glucitol; L-glutamate; L-glutamine; L-histidine; L-homoserine; L-isoleucine; L-leucine; L-lysine; L-methionine; L-phenylalanine; L-proline; L-serine; L-sorbose; L-threonine; L-tryptophan; L-tyrosine; L-valine; lanosterol; laurate; maltose; myo-inositol; N,N'-diformyldityrosine; nicotinate; NMN; octanoate; ornithine; oxaloacetate; palmitate; palmitoleate; pectin; phenethyl acetate; phenylacetaldehyde; putrescine; pyridoxine; pyruvate; riboflavin; S-adenosyl-L-methionine; S-methyl-L-methionine; sn-glycero-3-phosphocholine; spermidine; spermine; stearate; succinate; sucrose; sulphite; taurine; TDP; thiamine; TMP; thymidine; tryptophol; uracil; urea; uridine; xanthosine; xylitol; zymosterol; 14-demethyllanosterol; ergosta-5,7,22,24(28)-tetraen-3beta-ol; butyrate.

Boundary reactions, c 06, leaves the system: hexanoate; oleate; myristate.

Boundary reactions, c 06, both ways: ammonium; D-glucose; H+; iron; oxygen; phosphate; potassium; sodium; sulphate; H2O.

Boundary reactions, c 03, leaves the system: biomass.